# Cardiolipin Biosynthesis CL(22:6(4Z,7Z,10Z,13Z,16Z,19Z)/16:1(9Z)/18:2(9Z,12Z)/20:3(11Z,14Z,17Z)) (SMP0690262)

Organism: Rattus norvegicus
Category: Metabolite Pathway / Metabolic

## Description
Cardiolipin (CL) is an important component of the inner mitochondrial membrane where it constitutes about 20% of the total lipid composition. It is essential for the optimal function of numerous enzymes that are involved in mitochondrial energy metabolism (Wikipedia). Cardiolipin biosynthesis occurs mainly in the mitochondria, but there also exists an alternative synthesis route for CDP-diacylglycerol that takes place in the endoplasmic reticulum. This second route may supplement this pathway. All membrane-localized enzymes are coloured dark green in the image. First, dihydroxyacetone phosphate (or glycerone phosphate) from glycolysis is used by the cytosolic enzyme glycerol-3-phosphate dehydrogenase [NAD(+)] to synthesize sn-glycerol 3-phosphate. Second, the mitochondrial outer membrane enzyme glycerol-3-phosphate acyltransferase esterifies an acyl-group to the sn-1 position of sn-glycerol 3-phosphate to form 1-acyl-sn-glycerol 3-phosphate (lysophosphatidic acid or LPA). Third, the enzyme 1-acyl-sn-glycerol-3-phosphate acyltransferase converts LPA into phosphatidic acid (PA or 1,2-diacyl-sn-glycerol 3-phosphate) by esterifying an acyl-group to the sn-2 position of the glycerol backbone. PA is then transferred to the inner mitochondrial membrane to continue cardiolipin synthesis. Fourth, magnesium-dependent phosphatidate cytidylyltransferase catalyzes the conversion of PA into CDP-diacylglycerol. Fifth, CDP-diacylglycerol--glycerol-3-phosphate 3-phosphatidyltransferase synthesizes phosphatidylglycerophosphate (PGP). Sixth, phosphatidylglycerophosphatase and protein-tyrosine phosphatase dephosphorylates PGP to form phosphatidylglycerol (PG). Last, cardiolipin synthase catalyzes the synthesis of cardiolipin by transferring a phosphatidyl group from a second CDP-diacylglycerol to PG. It requires a divalent metal cation cofactor.

## References
PMID 15057822, PMID 22673903, PMID 15489334, PMID 15632090